Path2Models BMID000000142060: Porphyrin and chlorophyll metabolism
Organism: Streptococcus pyogenes Alab49
3 reactions and 2 genes.
The model assigns no subsystems; reactions are grouped by the KEGG pathway of their KEGG reaction, so a group may be only a fragment of its pathway. Arrows are two-way because the pipeline did not curate directions.

1. L-glutamate:tRNA(Glu) ligase (AMP-forming) (MNXR48752_i), EC 6.1.1.17, 6.1.1.24
   ATP + L-glutamate + tRNA(Glu) ⇌ diphosphate(3-) + AMP + L-glutamyl-tRNA(Glu)  (intracellular)
   Genes: SPYALAB49_000236
   KEGG R05578

2. Coproporphyrinogen:oxygen oxidoreductase(decarboxylating) (MNXR1272_i), EC 1.3.3.3
   2 H(+) + dioxygen + coproporphyrinogen III(4-) ⇌ 2 CO(2) + 2 H2O + protoporphyrinogen(2-)  (intracellular)
   Genes: SPYALAB49_000790
   KEGG R03220

3. coproporphyrinogen-III:S-adenosyl-L-methionine oxidoreductase(decarboxylating) (MNXR1273_i), EC 1.3.99.22
   2 CO(2) + 2 5'-deoxyadenosine + protoporphyrinogen(2-) + 2 L-methionine zwitterion ⇌ 2 S-adenosyl-L-methionine + coproporphyrinogen III(4-)  (intracellular)
   Genes: SPYALAB49_000790
   KEGG R06895

Genes: SPYALAB49_000236, SPYALAB49_000790